AGORA2 Escherichia coli CB7326: Reactions with no subsystem
Organism: Escherichia coli CB7326
39 reactions and 21 genes.

- ADP [cytosol] + 4 proton [periplasm] + hydrogenphosphate [cytosol] → ATP [cytosol] + Water [cytosol] + 3 proton [cytosol]. ATP synthase (four protons for one ATP), periplasmatic, no gene assigned.
- 2 proton [cytosol] + 0.5 O2 [cytosol] + Ubiquinol-8 [cytosol] → Water [cytosol] + 2 proton [periplasm] + Ubiquinone-8 [cytosol]. cytochrome oxidase bd (ubiquinol-8: 2 protons), periplasmatic, no gene assigned.
- Formate [cytosol] + 3 proton [cytosol] + Ubiquinone-8 [cytosol] → Carbon dioxide [cytosol] + 2 proton [periplasm] + Ubiquinol-8 [cytosol]. formate dehydrogenase (quinone-8: 2 protons), periplasmatic, no gene assigned.
- Reduced FMN + Isethionic acid + O2 → FMN + glycolaldehyde + Water + proton + Sulfite in the cytosol. FMNH2-dependent monooxygenase (EC 1.14.14.5), encoded by WP_000055981.1 or ECCB7326_RS05425.
- Reduced FMN + methanesulfonate + O2 → formaldehyde + FMN + Water + proton + Sulfite in the cytosol. FMNH2-dependent monooxygenase (methanesulfonate) (EC 1.14.14.34, 1.14.14.5, 1.14.14.), encoded by ECCB7326_RS05425 or WP_000055981.1.
- ethanesulfonate + Reduced FMN + O2 → Acetaldehyde + FMN + Water + proton + Sulfite in the cytosol. FMNH2-dependent monooxygenase (ethanesulfonate), encoded by WP_000055981.1 or ECCB7326_RS05425.
- butanesulfonate + Reduced FMN + O2 → Butanal + FMN + Water + proton + Sulfite in the cytosol. FMNH2-dependent monooxygenase (butanesulfonate) (EC 1.14.14.5), encoded by WP_000055981.1 or ECCB7326_RS05425.
- Reduced FMN + hexanesulfonate + O2 → FMN + Water + proton + hexanal + Sulfite in the cytosol. FMN-dependent monooxygenase (hexanesulfonate), encoded by WP_000055981.1 or ECCB7326_RS05425.
- Reduced FMN + O2 + sulfoacetate → FMN + glyoxylate + Water + proton + Sulfite in the cytosol. FMNH2-dependent monooxygenase (sulfoacetate), encoded by WP_000055981.1 or ECCB7326_RS05425.
- 2 Fe2+ + proton + Nicotinamide adenine dinucleotide ⇌ 2 Fe3+ + Nicotinamide adenine dinucleotide - reduced in the cytosol. Fe2 NAD oxidoreductase, encoded by ECCB7326_RS04680.
- 0.0030965 10-Formyltetrahydrofolate + 0.0030965 2-Demethylmenaquinone 8 + 0.0030965 5-Methyltetrahydrofolate + 0.0030965 acyl carrier protein + 0.025011 Peptidoglycan polymer (n subunits) + 0.0030965 Adenosylcobalamin + 0.42793 L-alanine + 0.0030965 S-Adenosyl-L-methionine + 0.2467 L-arginine + 0.20083 L-asparagine + 0.20083 L-aspartate + 40.1102 ATP + 0.0030965 calcium(2+) + 0.0030965 Chloride + 0.010648 cardiolipin (tetraoctadecanoyl, n-C18:0) + 0.010648 cardiolipin (14-methyl-hexadecanoyl, anteiso-C17) + 0.010648 cardiolipin (15-methyl-hexadecanoyl, iso-C17) + 0.0030965 Coenzyme A + 0.0030965 Co2+ + 0.025011 core oligosaccharide lipid A + 0.084104 CTP + 0.0030965 Cu2+ + 0.076147 L-cysteine + 0.015957 dATP + 0.016085 dCTP + 0.016085 dGTP + DNA replication + 0.02504 dTDP-L-rhamnose + 0.015957 dTTP + 0.0030965 Flavin adenine dinucleotide oxidized + 0.0030965 Fe2+ + 0.0030965 Fe3+ + 0.21909 L-glutamine + 0.21909 L-glutamate + 0.50987 Glycine + 0.0030965 Reduced glutathione + 0.13541 GTP + 35.5403 Water + 0.079264 L-histidine + 0.2418 L-isoleucine + 0.0030965 potassium + 0.02504 KDO(2)-lipid IV(A) with laurate + 0.37539 L-leucine + 0.28544 L-lysine + 0.1278 L-methionine + 0.0030965 magnesium + 0.0030965 Mn2+ + 0.0030965 Menaquinone 8 + 0.0030965 Nicotinamide adenine dinucleotide + 0.0030965 Nicotinamide adenine dinucleotide phosphate + 0.010648 phosphatidylethanolamine (dioctadecanoyl, n-C18:0) + 0.010648 Phosphatidylethanolamine (14-methyl-hexadecanoyl, anteiso-C17) + 0.010648 Phosphatidylethanolamine (15-methyl-hexadecanoyl, iso-C17) + 0.010648 Phosphatidylglycerol (dioctadecanoyl, n-C18:0) + 0.010648 Phosphatidylglycerol (14-methyl-hexadecanoyl, anteiso-C17) + 0.010648 Phosphatidylglycerol (15-methyl-hexadecanoyl, iso-C17) + 0.15452 L-phenylalanine + 0.0030965 Protoheme + 0.18435 L-proline + Protein biosynthesis + 0.0030965 Putrescine + 0.0030965 Pyridoxal 5-phosphate + 0.0030965 Ubiquinone-8 + 0.0030965 Riboflavin + RNA transcription + 0.17946 L-serine + 0.0030965 Siroheme + 0.0030965 sulfate + 0.0030965 Spermidine + 0.0030965 5,6,7,8-Tetrahydrofolate + 0.0030965 Thiamine diphosphate + 0.21107 L-threonine + 0.047202 L-tryptophan + 0.12068 L-tyrosine + 0.025011 Undecaprenyl diphosphate + 0.090832 UTP + 0.35223 L-valine + 0.0030965 Zinc → 0.025011 Peptidoglycan polymer (n-1 subunits) + 40 ADP + 0.0030965 apoprotein + Produced biomass + 0.0030965 Cobinamide + 0.0030965 5,6-Dimethylbenzimidazole + 40 proton + 39.9969 hydrogenphosphate + 0.4846 Diphosphate in the cytosol. bio1, no gene assigned.
- proton + Nicotinamide adenine dinucleotide - reduced + Riboflavin → Nicotinamide adenine dinucleotide + Reduced riboflavin in the cytosol. flavin reductase (NAD) (EC 1.5.1.36, 1.5.1.41), encoded by ECCB7326_RS02980.
- Reduced ferredoxin + Nicotinamide adenine dinucleotide phosphate → Oxidized ferredoxin + proton + Nicotinamide adenine dinucleotide phosphate - reduced in the cytosol. frdo (EC 1.18.1.2), encoded by WP_000796310.1 or ECCB7326_RS25125 or WP_001287050.1.
- Reduced ferredoxin → Oxidized ferredoxin + Hydrogen in the cytosol. hydrogen:ferredoxin oxidoreductase (EC 1.12.7.2), no gene assigned.
- Hydrogen [cytosol] + 2 proton [cytosol] + Ubiquinone-8 [cytosol] → 2 proton [periplasm] + Ubiquinol-8 [cytosol]. hydrogenase (ubiquinone-8: 2 protons), periplasmatic, no gene assigned.
- Hydrogen [cytosol] + 2 proton [cytosol] + Menaquinone 8 [cytosol] → 2 proton [periplasm] + Menaquinol 8 [cytosol]. Hydrogenase (menaquinone8: 2 protons), periplasmatic, no gene assigned.
- 4 proton [cytosol] + Menaquinol 8 [cytosol] + 0.5 O2 [cytosol] → Water [cytosol] + 4 proton [periplasm] + Menaquinone 8 [cytosol]. Cytochrome oxidase, proton pump (Menaquinol), periplasmatic, no gene assigned.
- proton + Menaquinone 8 + Nicotinamide adenine dinucleotide - reduced → Menaquinol 8 + Nicotinamide adenine dinucleotide in the cytosol. NADH dehydrogenase (menaquinone-8 & 0 protons) (EC 1.6.5.3), encoded by ECCB7326_RS07395 or WP_001301763.1.
- 2 proton [cytosol] + Menaquinol 8 [cytosol] + 0.5 O2 [cytosol] → Water [cytosol] + 2 proton [periplasm] + Menaquinone 8 [cytosol]. cytochrome oxidase bd (menaquinol-8: 2 protons), periplasmatic, no gene assigned.
- Dimethyl sulfoxide + Menaquinol 8 → Dimethyl sulfide + Water + Menaquinone 8 in the cytosol. Dimethyl sulfoxide reductase (Menaquinol 8) (EC 1.8.5.3), encoded by (ECCB7326_RS05235 or ECCB7326_RS17445) and (ECCB7326_RS17450 or ECCB7326_RS05230) and (ECCB7326_RS17455 or ECCB7326_RS05225).
- Dimethyl sulfoxide [periplasm] + Menaquinol 8 [cytosol] → Dimethyl sulfide [periplasm] + Water [periplasm] + Menaquinone 8 [cytosol]. Dimethyl sulfoxide reductase (Menaquinol), periplasmatic, no gene assigned.
- 2 proton [periplasm] + 3 Menaquinol 8 [cytosol] + Nitrite [periplasm] → 2 Water [periplasm] + 3 Menaquinone 8 [cytosol] + Ammonium [periplasm]. Ammonia-forming cytochrome c nitrite reductase, periplasmic (Menaquinol), periplasmatic, no gene assigned.
- 2 proton [cytosol] + Menaquinol 8 [cytosol] + Nitrate [cytosol] → Water [cytosol] + 2 proton [periplasm] + Menaquinone 8 [cytosol] + Nitrite [cytosol]. Nitrate reductase (Menaquinol-8), periplasmatic, no gene assigned.
- 6 Ferricytochrome c + 2 Water + Ammonium ⇌ 6 Ferrocytochrome C + 8 proton + Nitrite in the cytosol. Cytochrome c nitrite reductase (EC 1.7.2.2), encoded by ECCB7326_RS26005.
- Menaquinol 8 [cytosol] + Nitrate [periplasm] → Water [periplasm] + Menaquinone 8 [cytosol] + Nitrite [periplasm]. Respiratory nitrate reductase, periplasmic (Menaquinol), periplasmatic, no gene assigned.
- 2 proton [periplasm] + Nitrite [periplasm] + 3 Ubiquinol-8 [cytosol] → 2 Water [periplasm] + Ammonium [periplasm] + 3 Ubiquinone-8 [cytosol]. Ammonia-forming cytochrome c nitrite reductase, periplasmic (Ubiquinol), periplasmatic, no gene assigned.
- proton + Menaquinol 8 + Trimethylamine N-oxide → Water + Menaquinone 8 + trimethylamine in the cytosol. Trimethylamine N-oxide reductase (menaquinol 8) (EC 1.6.6.9), encoded by (ECCB7326_RS17450 or ECCB7326_RS05230) and (ECCB7326_RS17455 or ECCB7326_RS05225) and (ECCB7326_RS05235 or ECCB7326_RS17445).
- proton [periplasm] + Menaquinol 8 [cytosol] + Trimethylamine N-oxide [periplasm] → Water [periplasm] + Menaquinone 8 [cytosol] + trimethylamine [periplasm]. Trimethylamine N-oxide reductase menaquinol 8 (extracellular) irreversible, periplasmatic, no gene assigned.
- 2-Demethylmenaquinol 8 [cytosol] + proton [periplasm] + Trimethylamine N-oxide [periplasm] ⇌ 2-Demethylmenaquinone 8 [cytosol] + Water [periplasm] + trimethylamine [periplasm]. Trimethylamine N-oxide reductase demethylmenaquinol 8 (extracellular), periplasmatic, no gene assigned.
- 2-Demethylmenaquinone 8 + Hydrogen → 2-Demethylmenaquinol 8 in the cytosol. Hydrogenase (Demethylmenaquinone-8: 2 protons) (EC 1.12.99.6), encoded by (ECCB7326_RS06040 or ECCB7326_RS19965) and (ECCB7326_RS06045 or ECCB7326_RS19950).
- 2-Demethylmenaquinol 8 + Dimethyl sulfoxide → 2-Demethylmenaquinone 8 + Dimethyl sulfide + Water in the cytosol. Dimethyl sulfoxide reductase (Demethylmenaquinol 8) (EC 1.8.5.3), encoded by (ECCB7326_RS17450 or ECCB7326_RS05230) and (ECCB7326_RS17455 or ECCB7326_RS05225) and (ECCB7326_RS05235 or ECCB7326_RS17445).
- 2-Demethylmenaquinone 8 + proton + Nicotinamide adenine dinucleotide - reduced → 2-Demethylmenaquinol 8 + Nicotinamide adenine dinucleotide in the cytosol. NADH dehydrogenase (demethylmenaquinone-8 & 0 protons) (EC 1.6.5.3), encoded by ECCB7326_RS07395 or WP_001301763.1.
- 2-Demethylmenaquinol 8 [cytosol] + Dimethyl sulfoxide [periplasm] → 2-Demethylmenaquinone 8 [cytosol] + Dimethyl sulfide [periplasm] + Water [periplasm]. Dimethyl sulfoxide reductase (2-demethylmenaquinone), periplasmatic, no gene assigned.
- 2-Demethylmenaquinol 8 + proton + Trimethylamine N-oxide → 2-Demethylmenaquinone 8 + Water + trimethylamine in the cytosol. Trimethylamine N-oxide reductase (demethylmenaquinol 8) (EC 1.6.6.9), encoded by (ECCB7326_RS05235 or ECCB7326_RS17445) and (ECCB7326_RS05225 or ECCB7326_RS17455) and (ECCB7326_RS17450 or ECCB7326_RS05230).
- proton + Nicotinamide adenine dinucleotide - reduced + Ubiquinone-8 → Nicotinamide adenine dinucleotide + Ubiquinol-8 in the cytosol. NADH dehydrogenase (ubiquinone-8 ) (EC 1.6.5.3), encoded by ECCB7326_RS07395 or WP_001301763.1.
- 4.5 proton [cytosol] + Nicotinamide adenine dinucleotide - reduced [cytosol] + Ubiquinone-8 [cytosol] → 3.5 proton [periplasm] + Nicotinamide adenine dinucleotide [cytosol] + Ubiquinol-8 [cytosol]. NADH dehydrogenase (ubiquinone-8 & 3.5 protons), periplasmatic, no gene assigned.
- 2 proton [cytosol] + Nitrate [cytosol] + Ubiquinol-8 [cytosol] → Water [cytosol] + 2 proton [periplasm] + Nitrite [cytosol] + Ubiquinone-8 [cytosol]. Nitrate reductase (Ubiquinol-8), periplasmatic, no gene assigned.
- Nitrate [periplasm] + Ubiquinol-8 [cytosol] → Water [periplasm] + Nitrite [periplasm] + Ubiquinone-8 [cytosol]. Respiratory nitrate reductase, periplasmic (Ubiquinol), periplasmatic, no gene assigned.
- Glycerol 3-phosphate + Chinone ⇌ Dihydroxyacetone phosphate + Hydroquinone in the cytosol. sn-glycerol 3-phosphate:quinone oxidoreductase, encoded by WP_000448121.1.